One subsystem of modelPP_galactosidase (edkerk/pcSecYeastSpecies), a genome-scale metabolic model of Komagataella phaffii GS115: 5 reactions.
The model file names no subsystems; reactions are grouped by the subsystem or pathway that their identifiers have in BiGG, VMH, KEGG or MetaCyc, so a group may be only a fragment of its pathway.

- GDP [Golgi] <-> GDP [cytoplasm]. GDP intracellular transport, no gene assigned.
- CO2 [cytoplasm] <-> CO2 [Golgi]. CO2 Golgi transport, no gene assigned.
- phosphatidylethanolamine, yeast-specific [cytoplasm] <-> phosphatidylethanolamine, yeast-specific [Golgi]. phosphatidylethanolamine Golgi transport, yeast-specific, no gene assigned.
- phosphatidylserine, yeast-specific [cytoplasm] <-> phosphatidylserine, yeast-specific [Golgi]. phosphatidylserine Golgi transport, yeast-specific, no gene assigned.
- H2O [cytoplasm] <-> H2O [Golgi]. Water transport into golgi, no gene assigned.

Subsystem: Transport, Golgi Apparatus